EMBL GEMs Bordetella genomosp 13 AU7206: Pyruvate metabolism
Organism: Bordetella genomosp 13 AU7206
9 reactions and 12 genes.
The model file names no subsystems; reactions are grouped by the subsystem or pathway that their identifiers have in BiGG, VMH, KEGG or MetaCyc, so a group may be only a fragment of its pathway.

reaction | equation | compartment | EC | gene rule | PMID
Acetate kinase | Acetate + ATP <-> Acetyl phosphate + ADP | cytosol | 2.7.2.15 | WP_086077005.1 or WP_086077193.1 or WP_086079098.1 | -
Phosphotransacetylase | Acetyl-CoA + Phosphate <-> Acetyl phosphate + CoA | cytosol | 2.3.1.8 | WP_086079097.1 | -
Acetyl-CoA synthetase | Acetate + ATP + CoA -> Acetyl-CoA + AMP + Diphosphate | cytosol | 6.2.1.1 | WP_086078722.1 or WP_086079610.1 or (WP_086078722.1 and WP_086079576.1) | -
Alcohol dehydrogenase (ethanol) | Ethanol + NAD+ <-> Acetaldehyde + H+ + NADH | cytosol | 1.1.1.71 | WP_086076920.1 or WP_086081260.1 | -
Aldose reductase (acetol) | Acetol + H+ + NADPH -> (S)-Propane-1,2-diol + NADP+ | cytosol | - | - | -
(S)-Malate:(acceptor) oxidoreductase | FAD + L-Malate -> FADH2 + Oxaloacetate | cytosol | 1.1.5.4 | WP_086077156.1 | -
Lactate racemase | L-Lactate <-> D-Lactate | cytosol | 5.1.2.1 | - | -
D-Lactaldehyde NAD+ oxidoreductase (glutathione-formylating) | Reduced glutathione + D-Lactaldehyde + NAD+ <-> H+ + (R)-S-Lactoylglutathione + NADH | cytosol | - | WP_086076920.1 or WP_086080038.1 | -
Pyruvate decarboxylase | H+ + Pyruvate -> Acetaldehyde + CO2 | cytosol | 4.1.1.1 | WP_086078804.1 | -